One subsystem of SRR9275266.asm1 (Gibbons-Lab/2021_microbiome_course_data), a genome-scale metabolic model of an organism or community that the file does not name: 6 reactions and 3 genes.
The model file names no subsystems; reactions are grouped by the subsystem or pathway that their identifiers have in BiGG, VMH, KEGG or MetaCyc, so a group may be only a fragment of its pathway.

- 3 AMP + H2O <-> Adenosine + Phosphate in the cytosol. 3  nucleotidase  3  AMP (EC 3.1.3.6), encoded by k79_88_15.
- 3 UMP + H2O <-> Phosphate + Uridine in the cytosol. 3  nucleotidase  3  UMP (EC 3.1.3.6), encoded by k79_88_15.
- 3 CMP + H2O <-> Cytidine + Phosphate in the cytosol. 3  nucleotidase  3  cMP (EC 3.1.3.6), encoded by k79_88_15.
- Guanosine 3 phosphate + H2O <-> Guanosine + Phosphate in the cytosol. 3  nucleotidase  guanosine 3  phosphate (EC 3.1.3.6), encoded by k79_88_15.
- ATP + Deoxycytidine -> ADP + DCMP + H+ in the cytosol. Deoxycytidine kinase (EC 2.7.1.145, 2.7.1.213, 2.7.1.74), encoded by k79_260_70.
- ATP + N2-Formyl-N1-(5-phospho-D-ribosyl)glycinamide + L-Glutamine + H2O -> ADP + 2-(Formamido)-N1-(5-phospho-D-ribosyl)acetamidine + L-Glutamate + 2 H+ + Phosphate in the cytosol. Phosphoribosylformylglycinamidine synthase (EC 6.3.5.3), encoded by k79_286_7.

Genes: k79_88_15, k79_260_70, k79_286_7

Subsystem: Nucleotides and nucleic acids